One subsystem of Model Exported from COBRA Toolbox (emilpaulitz/PCM), a genome-scale metabolic model of an organism or community that the file does not name: 7 reactions and 19 genes.

1. 5-O-(1-Carboxyvinyl)-3-phosphoshikimate phosphate-lyase (chorismate-forming), EC 4.2.3.5
   5-Enolpyruvyl-shikimate-3-phosphate → Orthophosphate + Chorismate  (chloroplast)
   Genes: LOC107769690

2. Phosphoenolpyruvate:D-erythrose-4-phosphate C-(1-carboxyvinyl)transferase (phosphate hydrolysing, 2-carboxy-2-oxoethyl-forming), EC 2.5.1.54
   H2O, water + Phosphoenolpyruvate + Erythrose 4-phosphate ⇌ Orthophosphate + 3-Deoxy-D-arabino-heptulosonate-7-phosphate  (chloroplast)
   Genes: LOC107775732 or LOC107783854 or LOC107788249 or LOC107797958 or LOC107817203 or LOC107821084 or lcl_NW_015787256.1_prot_XP_016503286.1_18 or lcl_NW_015789805.1_prot_XP_016498480.1_1176 or lcl_NW_015900958.1_prot_XP_016450976.1_45375 or lcl_NW_015910309.1_prot_XP_016460366.1_53795 or lcl_NW_015915619.1_prot_XP_016465408.1_58363 or lcl_NW_015926629.1_prot_XP_016474600.1_66612 or lcl_NW_015928923.1_prot_XP_016476366.1_68204

3. 2-Dehydro-3-deoxy-D-arabino-heptonate 7-phosphate phosphate-lyase (cyclyzing), EC 4.2.3.4
   3-Deoxy-D-arabino-heptulosonate-7-phosphate → Orthophosphate + 3-Dehydroquinate  (chloroplast)
   Genes: LOC107768348 or LOC107787846 or lcl_NW_015915022.1_prot_XP_016464940.1_57935

4. 3-dehydroquinate hydro-lyase, EC 4.2.1.10
   3-Dehydroquinate ⇌ H2O, water + 3-Dehydroshikimate  (chloroplast)

5. shikimate:NADP+ 3-oxidoreductase, EC 1.1.1.25, 1.1.1.282
   NADPH + H+, proton + 3-Dehydroshikimate → NADP+ + Shikimate  (chloroplast)

6. SA kinase, EC 2.7.1.71
   Adenosine 5-triphosphate + Shikimate → Adenosine 5-diphosphate + H+, proton + Shikimate 3-phosphate  (chloroplast)

7. phosphoenolpyruvate:3-phosphoshikimate 5-O-(1-carboxyvinyl)-transferase, EC 2.5.1.19
   Phosphoenolpyruvate + Shikimate 3-phosphate ⇌ Orthophosphate + 5-Enolpyruvyl-shikimate-3-phosphate  (chloroplast)
   Genes: LOC107796782 or LOC107813883

Subsystem: Shikimate Pathway